Flavonoid, isoflavonoid, and polyphenol metabolism in Salmonella enterica subsp enterica serovar Agona str 57 A 08
Subsystem of AGORA2 Salmonella enterica subsp enterica serovar Agona str 57 A 08, a genome-scale metabolic model of Salmonella enterica subsp enterica serovar Agona str 57 A 08, version 2.01. It holds 24 reactions and 23 genes.

1. S-Adenosyl-L-methionine:zymosterol C-methyltransferase (AMZMT)
   S-Adenosyl-L-methionine + zymosterol <=> S-Adenosyl-L-homocysteine + Fecosterol + proton  (cytosol)
   Genes: SA57_RS03865 or WP_000816247.1

2. S-Adenosyl-L-methionine:bergaptol O-methyltransferase (BRGPTLMT)
   S-Adenosyl-L-methionine + Bergaptol <=> S-Adenosyl-L-homocysteine + Bergapten + proton  (cytosol)
   Genes: WP_006493488.1

3. S-Adenosyl-L-methionine: Cycloartenol Methyltransferase (CARTNLMT)
   S-Adenosyl-L-methionine + Cycloartenol <=> 24-Methylenecycloartanol + S-Adenosyl-L-homocysteine + proton  (cytosol)
   Genes: SA57_RS03865 or WP_000816247.1

4. S-Adenosyl-L-methionine:cytochrome-c-L-lysine N6-methyltransferase (CCLYSMT)
   Protein N6,N6-dimethyl-L-lysine + S-Adenosyl-L-methionine <=> Protein N6,N6,N6-trimethyl-L-lysine + S-Adenosyl-L-homocysteine  (cytosol)
   Genes: SA57_RS08210

5. S-Adenosyl-L-methionine:calmodulin-L-lysine N6-methyltransferase (CLYSMT)
   S-Adenosyl-L-methionine + Calmodulin L-lysine <=> S-Adenosyl-L-homocysteine + Calmodulin N6-methyl-L-lysine + proton  (cytosol)
   Genes: SA57_RS08210

6. S-adenosyl-L-methionine:16-methoxy-2,3-dihydro-3-hydroxytabersonine N-methyltransferase (MDHHTMT)
   16-Methoxy-2,3-dihydro-3-hydroxytabersonine + S-Adenosyl-L-methionine <=> S-Adenosyl-L-homocysteine + Deacetoxyvindoline + proton  (cytosol)
   Genes: SA57_RS14255 or WP_000805486.1

7. S-Adenosyl-L-methionine:5,7,4-trihydroxyflavone 4-O-methyltransferase (SMTHFMT)
   S-Adenosyl-L-methionine + Apigenin <=> Acacetin + S-Adenosyl-L-homocysteine + proton  (cytosol)
   Genes: SA57_RS18105 or WP_000098879.1

8. hydroxycinnamoyl-CoA:anthocyanidin 3,5-diglucoside 5-O-glucoside-6-O-hydroxycinnamoyltransferase (HCCOAHCLT)
   Caffeoyl-CoA + Pelargonidin 3,5-di-beta-D-glucoside <=> Coenzyme A + proton + Pelargonidin 3-glucoside 5-caffeoylglucoside  (cytosol)
   Genes: SA57_RS00380

9. hydroxycinnamoyl-CoA:anthocyanidin 3,5-diglucoside 5-O-glucoside-6-O-hydroxycinnamoyltransferase (HCCOAHCMLT)
   Caffeoyl-CoA + Delphinidin 3,5-diglucoside <=> Coenzyme A + Delphinidin 3-glucoside 5-caffoyl-glucoside + proton  (cytosol)
   Genes: SA57_RS00380

10. hydroxycinnamoyl-CoA:anthocyanidin 3,5-diglucoside 5-O-glucoside-6-O-hydroxycinnamoyltransferase (HCCOAHCT)
   4-coumaroyl-CoA(4-) + Pelargonidin 3,5-di-beta-D-glucoside <=> Pelargonidin 3-O-beta-D-glucoside 5-O-(6-coumaroyl-beta-D-glucoside) + Coenzyme A  (cytosol)
   Genes: SA57_RS00380

11. hydroxycinnamoyl-CoA:anthocyanidin 3,5-diglucoside 5-O-glucoside-6-O-hydroxycinnamoyltransferase (HCLCOAHCT)
   4-coumaroyl-CoA(4-) + Delphinidin 3,5-diglucoside <=> Delphinidin 3-O-beta-D-glucoside 5-O-(6-coumaroyl-beta-D-glucoside) + Coenzyme A  (cytosol)
   Genes: SA57_RS00380

12. hydroxycinnamoyl-CoA:anthocyanidin 3,5-diglucoside 5-O-glucoside-6-O-hydroxycinnamoyltransferase (HCMLCOAHCLT)
   Caffeoyl-CoA + Cyanin <=> Cyanidin 3-glucoside 5-caffeoylglucoside + Coenzyme A + proton  (cytosol)
   Genes: SA57_RS00380

13. hydroxycinnamoyl-CoA:anthocyanidin 3,5-diglucoside 5-O-glucoside-6-O-hydroxycinnamoyltransferase (HCMLCOAHCT)
   4-coumaroyl-CoA(4-) + Cyanin <=> Cyanidin 3-O-beta-D-glucoside 5-O-(6-coumaroyl-beta-D-glucoside) + Coenzyme A  (cytosol)
   Genes: SA57_RS00380

14. Kievitone-hydrate hydro-lyase (KVTNHHL)
   Kievitone hydrate <=> Water + Kievitone  (cytosol)
   Genes: SA57_RS16080

15. 4-Methylumbelliferyl-acetate acylhydrolase (MBFRLAAH)
   4-Methylumbelliferyl acetate + Water <=> Acetate + proton + Hymecromone  (cytosol)
   Genes: SA57_RS11945 or WP_000801780.1 or WP_006893417.1

16. Malonyl-CoA:anthranilate N-malonyltransferase (MCOAMT)
   anthranilate + Malonyl-CoA <=> Coenzyme A + N-Malonylanthranilate  (cytosol)
   Genes: SA57_RS02555 or WP_001186676.1

17. (R)-mandelate:NAD+ 2-oxidoreductase (MNDLTOR)
   Nicotinamide adenine dinucleotide + (R)-Mandelate <=> Benzoylformate + proton + Nicotinamide adenine dinucleotide - reduced  (cytosol)
   Genes: WP_024141765.1 or WP_001289141.1 or SA57_RS09840

18. quercetin:oxygen 2,3-oxidoreductase (decyclizing) (QRCTNOR)
   O2 + Quercetin <=> 2-Protocatechoylphloroglucinolcarboxylate + carbon monoxide  (cytosol)
   Genes: WP_000809966.1

19. (R)-(+)-Citronellal:NAD+ Oxidoreductase (RCTRNLOR)
   Water + Nicotinamide adenine dinucleotide + (R)-(+)-Citronellal <=> Citronellate + 2 proton + Nicotinamide adenine dinucleotide - reduced  (cytosol)
   Genes: WP_001289141.1 or WP_024141765.1 or SA57_RS09840

20. (S)-(-)-Citronellal:NAD+ Oxidoreductase (SCTRNLOR)
   Water + Nicotinamide adenine dinucleotide + (S)-3,7-Dimethyloct-6-enal <=> Citronellate + 2 proton + Nicotinamide adenine dinucleotide - reduced  (cytosol)
   Genes: WP_024141765.1 or WP_001289141.1 or SA57_RS09840

21. UDPglucose:trans-cinnamate beta-D-glucosyltransferase (TCNMTGT)
   trans-Cinnamate + UDPglucose <=> trans-Cinnamoyl beta-D-glucoside + UDP  (cytosol)
   Genes: WP_006893024.1

22. UDPglucose:gibberellin 2-O-beta-D-glucosyltransferase (UDPGBGT)
   Gibberellin 3 + UDPglucose <=> Gibberellin 2-O-beta-D-glucoside + proton + UDP  (cytosol)
   Genes: WP_006892901.1

23. violaxanthin-neoxanthin isomerase (epoxide-opening) (VXNTHNNI)
   Violaxanthin <=> Neoxanthin  (cytosol)
   Genes: SA57_RS13555 or SA57_RS08465

24. violaxanthin-neoxanthin isomerase (epoxide-opening) (VXTHNNXI)
   9-cis-Neoxanthin <=> 9-cis-Violaxanthin  (cytosol)
   Genes: SA57_RS08465 or SA57_RS13555

Genes: SA57_RS03865, WP_000816247.1, WP_006493488.1, SA57_RS08210, SA57_RS00380, SA57_RS16080, SA57_RS11945, WP_000801780.1, WP_006893417.1, SA57_RS02555, WP_001186676.1, SA57_RS14255, WP_000805486.1, WP_024141765.1, WP_001289141.1, SA57_RS09840, WP_000809966.1, SA57_RS18105, WP_000098879.1, WP_006893024.1, WP_006892901.1, SA57_RS13555, SA57_RS08465